Cofactor and Prosthetic Group Biosynthesis in Gemella haemolysans ATCC 10379
Subsystem of EMBL GEMs Gemella haemolysans ATCC 10379, a genome-scale metabolic model of Gemella haemolysans ATCC 10379. It holds 72 reactions and 47 genes.
The model file names no subsystems; reactions are grouped by the subsystem or pathway that their identifiers have in BiGG, VMH, KEGG or MetaCyc, so a group may be only a fragment of its pathway.

- Apoprotein + CoA -> Acyl carrier protein + H+ + Adenosine 3',5'-bisphosphate in the cytosol. Acyl-carrier protein synthase (EC 2.7.8.7), encoded by acpS.
- 4-amino-4-deoxychorismate -> 4-Aminobenzoate + H+ + Pyruvate in the cytosol. 4-aminobenzoate synthase (EC 4.1.3.38), encoded by mltG.
- 4-Aminobenzoate + 6-hydroxymethyl-dihydropterin pyrophosphate -> Dihydropteroate + Diphosphate in the cytosol. Dihydropteroate synthase (EC 2.5.1.15), encoded by folP.
- ATP + Dihydropteroate + L-Glutamate -> ADP + 7,8-Dihydrofolate + H+ + Phosphate in the cytosol. Dihydrofolate synthase (EC 6.3.2.17), encoded by F4V11_RS03125.
- 7,8-Dihydrofolate + H+ + NADPH <-> NADP+ + 5,6,7,8-Tetrahydrofolate in the cytosol. Dihydrofolate reductase (EC 1.5.1.3), encoded by F4V11_RS01335.
- 2-Demethylmenaquinol 8 + S-Adenosyl-L-methionine -> S-Adenosyl-L-homocysteine + H+ + Menaquinol 8 in the cytosol. S-adenosylmethione:2-demthylmenaquinole methyltransferase (menaquinone 8) (EC 2.1.1.163), encoded by F4V11_RS06900.
- Dethiobiotin + 2 Sulfur <-> Biotin + Hydrogen sulfide in the cytosol. Biotin synthase (EC 2.8.1.6), no gene assigned.
- D-Ribulose 5-phosphate -> 3,4-dihydroxy-2-butanone 4-phosphate + Formate + H+ in the cytosol. 3,4-Dihydroxy-2-butanone-4-phosphate synthase (EC 4.1.99.12), encoded by F4V11_RS08055.
- 4-(1-D-Ribitylamino)-5-aminouracil + 3,4-dihydroxy-2-butanone 4-phosphate -> 6,7-Dimethyl-8-(1-D-ribityl)lumazine + 2 H2O + Phosphate in the cytosol. Riboflavin synthase (EC 2.5.1.78), encoded by ribH and F4V11_RS08050.
- 2 6,7-Dimethyl-8-(1-D-ribityl)lumazine -> 4-(1-D-Ribitylamino)-5-aminouracil + Riboflavin in the cytosol. Riboflavin synthase (EC 2.5.1.9), encoded by ribH or (ribH and F4V11_RS08050).
- ATP + Riboflavin -> ADP + FMN + H+ in the cytosol. Riboflavin kinase (EC 2.7.1.26), encoded by WP_003144897.1.
- ATP + FMN + H+ -> FAD + Diphosphate in the cytosol. FMN adenylyltransferase (EC 2.7.7.2), encoded by WP_003144897.1.
- FADH2 + 2 Fe3+ -> FAD + 2 Fe2+ + 2 H+ in the cytosol. Fe(III) reduction, no gene assigned.
- FADH2 + 2 Fe2+ + 2 IscS with bound sulfur + IscU with bound [2Fe-2S] cluster -> FAD + 6 H+ + 2 IscS sulfur acceptor protein + IscU with two bound [2Fe-2S] clusters in the cytosol. ISC [2Fe-2S] Synthesis II, encoded by (sufU and F4V11_RS01515) or (sufU and F4V11_RS00055).
- L-Cysteine + IscS sulfur acceptor protein -> L-Alanine + IscS with bound sulfur in the cytosol. ISC Cysteine desulfuration, encoded by F4V11_RS01515 or F4V11_RS00055.
- L-Alanine + Pyridoxal 5'-phosphate -> Pyridoxamine 5'-phosphate + Pyruvate in the cytosol. Alanine transaminase, encoded by glyA.
- H2O + Pyridoxamine 5'-phosphate -> Phosphate + Pyridoxamine in the cytosol. Hypothetical enyme (EC 3.1.3.74), encoded by F4V11_RS05360.
- [2Fe-1S] desulfurated iron-sulfur cluster + IscS with bound sulfur + IscU scaffold protein -> 4 H+ + IscS sulfur acceptor protein + IscU with bound [2Fe-2S] cluster in the cytosol. ISC [2Fe-2S] regeneration, encoded by (sufU and F4V11_RS01515) or (sufU and F4V11_RS00055).
- 4 H+ + IscU with bound [2Fe-2S] cluster -> [2Fe-2S] iron-sulfur cluster + IscU scaffold protein in the cytosol. ISC [2Fe-2S] Transfer, encoded by (sufU and F4V11_RS01515) or (sufU and F4V11_RS00055).
- [2Fe-2S] iron-sulfur cluster + S-Adenosyl-L-methionine + Dethiobiotin -> [2Fe-1S] desulfurated iron-sulfur cluster + Biotin + 5'-Deoxyadenosine + H+ + L-Methionine in the cytosol. Biotin synthase, no gene assigned.
- 5'-Deoxyadenosine + H2O -> 5'-deoxyribose + Adenine in the cytosol. 5'-deoxyadenosine nuclosidase, no gene assigned.
- FADH2 + 2 H+ + IscU with two bound [2Fe-2S] clusters -> FAD + IscU with bound [4Fe-4S] cluster in the cytosol. ISC [4Fe-4S] Reduction, encoded by sufU or (sufU and F4V11_RS01515) or (sufU and F4V11_RS00055).
- 4 H+ + IscU with bound [4Fe-4S] cluster -> [4Fe-4S] iron-sulfur cluster + IscU scaffold protein in the cytosol. ISC [4Fe-4S] Transfer, encoded by (sufU and F4V11_RS01515) or (sufU and F4V11_RS00055).
- [4Fe-4S] iron-sulfur cluster + 2 S-Adenosyl-L-methionine + H+ + NAD+ + Octanoate (protein bound) -> [2Fe-2S] iron-sulfur cluster + 2 5'-Deoxyadenosine + 2 Fe2+ + Lipoate (protein bound) + 2 L-Methionine + NADH in the cytosol. Lipoate synthase, no gene assigned.
- ATP + GDP -> AMP + H+ + Guanosine 3',5'-bis(diphosphate) in the cytosol. GDP diphosphokinase (EC 2.7.6.5), encoded by F4V11_RS04735.
- H2O + Guanosine 3',5'-bis(diphosphate) -> GDP + Diphosphate in the cytosol. Guanosine-3',5'-bis(diphosphate) 3'-diphosphatase (EC 3.1.7.2), encoded by F4V11_RS04735.
- Oxidized glutathione + H+ + NADPH <-> 2 Reduced glutathione + NADP+ in the cytosol. Glutathione oxidoreductase (EC 1.8.1.7), encoded by gorA.
- GTP + H2O -> 2-Amino-4-hydroxy-6-(erythro-1,2,3-trihydroxypropyl)dihydropteridine triphosphate + Formate + H+ in the cytosol. GTP cyclohydrolase I (EC 3.5.4.16), encoded by folE.
- 2-Amino-4-hydroxy-6-(erythro-1,2,3-trihydroxypropyl)dihydropteridine triphosphate + H2O -> Dihydroneopterin monophosphate + H+ + Diphosphate in the cytosol. Dihydroneopterin triphosphate pyrophosphatase (EC 3.6.1.67), encoded by F4V11_RS02925 or F4V11_RS01490.
- Dihydroneopterin monophosphate + H2O -> Dihydroneopterin + Phosphate in the cytosol. Dihydroneopterin monophosphate dephosphorylase (EC 3.6.1.-), encoded by F4V11_RS02925.
- Dihydroneopterin <-> 6-hydroxymethyl dihydropterin + Glycolaldehyde in the cytosol. Dihydroneopterin aldolase reversible (EC 4.1.2.25), encoded by folB.
- 6-hydroxymethyl dihydropterin + ATP -> 6-hydroxymethyl-dihydropterin pyrophosphate + AMP + H+ in the cytosol. 6-hydroxymethyl-dihydropterin pyrophosphokinase (EC 2.7.6.3), no gene assigned.
- GTP + 3 H2O -> 2,5-Diamino-6-(ribosylamino)-4-(3H)-pyrimidinone 5'-phosphate + Formate + 2 H+ + Diphosphate in the cytosol. GTP cyclohydrolase II (25drapp) (EC 3.5.4.25), encoded by F4V11_RS08055.
- 2,5-Diamino-6-(ribosylamino)-4-(3H)-pyrimidinone 5'-phosphate + H+ + H2O -> 5-Amino-6-(5'-phosphoribosylamino)uracil + Ammonium in the cytosol. Diaminohydroxyphosphoribosylaminopryrimidine deaminase (25drapp) (EC 3.5.4.26), no gene assigned.
- 5-Amino-6-(5'-phosphoribosylamino)uracil + H+ + NADPH -> 5-Amino-6-(5'-phosphoribitylamino)uracil + NADP+ in the cytosol. 5-amino-6-(5-phosphoribosylamino)uracil reductase (EC 1.1.1.193), encoded by ribD.
- 5-Amino-6-(5'-phosphoribitylamino)uracil + H2O -> 4-(1-D-Ribitylamino)-5-aminouracil + Phosphate in the cytosol. Pyrimidine phosphatase (EC 3.1.3.-), no gene assigned.
- ATP + GTP -> AMP + Guanosine 3'-diphosphate 5'-triphosphate + H+ in the cytosol. GTP diphosphokinase (EC 2.7.6.5), encoded by F4V11_RS02710 or F4V11_RS04735 or F4V11_RS06230.
- Guanosine 3'-diphosphate 5'-triphosphate + H2O -> GTP + Diphosphate in the cytosol. Guanosine 3'-diphosphate 5'-triphosphate 3'-diphosphatase (EC 3.1.7.2), encoded by F4V11_RS04735.
- 4-Methyl-5-(2-hydroxyethyl)-thiazole + ATP -> 4-Methyl-5-(2-phosphoethyl)-thiazole + ADP + H+ in the cytosol. Hydroxyethylthiazole kinase (EC 2.7.1.50), encoded by thiM.
- 2-Methyl-4-amino-5-hydroxymethylpyrimidine diphosphate + 4-Methyl-5-(2-phosphoethyl)-thiazole + H+ -> Diphosphate + Thiamin monophosphate in the cytosol. Thiamine-phosphate diphosphorylase (EC 2.5.1.3), encoded by thiE.
- ATP + Thiamin monophosphate -> ADP + Thiamine diphosphate in the cytosol. Thiamine-phosphate kinase (EC 2.7.4.16), encoded by thiI.
- 4-Amino-5-hydroxymethyl-2-methylpyrimidine + ATP -> 4-Amino-2-methyl-5-phosphomethylpyrimidine + ADP + H+ in the cytosol. Hydroxymethylpyrimidine kinase (ATP) (EC 2.7.1.49), no gene assigned.
- 4-Amino-2-methyl-5-phosphomethylpyrimidine + ATP -> 2-Methyl-4-amino-5-hydroxymethylpyrimidine diphosphate + ADP in the cytosol. Phosphomethylpyrimidine kinase (EC 2.7.4.7), encoded by thiD.
- 2-Methyl-4-amino-5-hydroxymethylpyrimidine diphosphate + H2O -> 4-Amino-2-methyl-5-phosphomethylpyrimidine + H+ + Phosphate in the cytosol. 2-Methyl-4-amino-5-hydroxymethylpyrimidine diphosphatase, encoded by F4V11_RS01880.
- Isopentenyl diphosphate <-> Dimethylallyl diphosphate in the cytosol. Isopentenyl-diphosphate D-isomerase (EC 5.3.3.2), encoded by fni.
- Dimethylallyl diphosphate + Isopentenyl diphosphate -> Geranyl diphosphate + Diphosphate in the cytosol. Dimethylallyltranstransferase (EC 2.5.1.1), encoded by F4V11_RS01005.
- Geranyl diphosphate + Isopentenyl diphosphate -> Farnesyl diphosphate + Diphosphate in the cytosol. Geranyltranstransferase (EC 2.5.1.10), encoded by F4V11_RS01005.
- Farnesyl diphosphate + 5 Isopentenyl diphosphate -> All-trans-Octaprenyl diphosphate + 5 Diphosphate in the cytosol. Octaprenyl pyrophosphate synthase (EC 2.5.1.90), no gene assigned.
- 1,4-Dihydroxy-2-naphthoate + All-trans-Octaprenyl diphosphate -> 2-Demethylmenaquinone 8 + CO2 + H+ + Diphosphate in the cytosol. 1,4-dihydroxy-2-naphthoate octaprenyltransferase, encoded by F4V11_RS04450.
- 3-Methyl-2-oxobutanoate + H2O + 5,10-Methylenetetrahydrofolate -> 2-Dehydropantoate + 5,6,7,8-Tetrahydrofolate in the cytosol. 3-methyl-2-oxobutanoate hydroxymethyltransferase (EC 2.1.2.11), no gene assigned.
- 2-Dehydropantoate + H+ + NADPH -> NADP+ + (R)-Pantoate in the cytosol. 2-dehydropantoate 2-reductase (EC 1.1.1.169), encoded by F4V11_RS05260.
- Beta-Alanine + ATP + (R)-Pantoate -> AMP + H+ + (R)-Pantothenate + Diphosphate in the cytosol. Pantothenate synthase (EC 6.3.2.1), encoded by cmk.
- ATP + (R)-Pantothenate -> D-4'-Phosphopantothenate + ADP + H+ in the cytosol. Pantothenate kinase (EC 2.7.1.33), encoded by F4V11_RS08085 or udk.
- D-4'-Phosphopantothenate + CTP + L-Cysteine -> N-((R)-4-Phosphopantothenoyl)-L-cysteine + CMP + H+ + Diphosphate in the cytosol. Phosphopantothenate-cysteine ligase (EC 6.3.2.5), encoded by coaBC.
- N-((R)-4-Phosphopantothenoyl)-L-cysteine + H+ -> CO2 + Pantetheine 4'-phosphate in the cytosol. Phosphopantothenoylcysteine decarboxylase (EC 4.1.1.36), encoded by coaBC.
- ATP + H+ + Pantetheine 4'-phosphate -> Dephospho-CoA + Diphosphate in the cytosol. Pantetheine-phosphate adenylyltransferase (EC 2.7.7.3), encoded by coaD.
- ATP + Dephospho-CoA -> ADP + CoA + H+ in the cytosol. Dephospho-CoA kinase (EC 2.7.1.24), encoded by coaE.
- H2O + NAD+ -> AMP + 2 H+ + NMN in the cytosol. NAD diphosphatase (EC 3.6.1.9), encoded by ligA.
- ATP + H+ + NMN -> NAD+ + Diphosphate in the cytosol. Nicotinamide-nucleotide adenylyltransferase (EC 2.7.7.18), encoded by nadD.
- ATP + NAD+ -> ADP + H+ + NADP+ in the cytosol. NAD kinase (EC 2.7.1.23), encoded by F4V11_RS05035.
- H2O + NAD+ -> ADPribose + H+ + Nicotinamide in the cytosol. NAD nucleosidase (EC 3.5.1.-), no gene assigned.
- H2O + Nicotinamide -> Nicotinate + Ammonium in the cytosol. Nicotinamidase (EC 3.5.1.19), encoded by F4V11_RS03020.
- ATP + Deamino-NAD+ + Ammonium -> AMP + H+ + NAD+ + Diphosphate in the cytosol. NAD synthase (nh3) (EC 6.3.1.5), encoded by nadE.
- O-Succinylbenzoyl-CoA -> CoA + 1,4-Dihydroxy-2-naphthoate in the cytosol. Naphthoate synthase (EC 4.1.3.36), no gene assigned.
- ATP + H+ + Octanoate (n-C8:0) -> AMP + Octanoate (protein bound) + Diphosphate in the cytosol. Octanoate non-lipoylated apo domain ligase, encoded by F4V11_RS07840.
- 4-Hydroxy-L-threonine + ATP -> ADP + H+ + O-Phospho-4-hydroxy-L-threonine in the cytosol. 4-Hydroxy-L-threonine kinase (EC 2.7.1), no gene assigned.
- H2O + O-Phospho-4-hydroxy-L-threonine -> 4-Hydroxy-L-threonine + Phosphate in the cytosol. 4-Hydroxy-L-threonine synthase (EC 4.2.3.1), encoded by thrC.
- D-Alanine + Pyridoxal 5'-phosphate -> Pyridoxamine 5'-phosphate + Pyruvate in the cytosol. D-alanine transaminase, encoded by glyA.
- H2O + Pyridoxine 5'-phosphate -> Phosphate + Pyridoxine in the cytosol. Pyridoxine 5-phosphate phosphatase (EC 3.1.3.74), encoded by F4V11_RS08200 or F4V11_RS05360.
- ATP + Pyridoxine -> ADP + H+ + Pyridoxine 5'-phosphate in the cytosol. Pyridoxine kinase (EC 2.7.1.35), no gene assigned.
- ATP + Pyridoxal -> ADP + H+ + Pyridoxal 5'-phosphate in the cytosol. Pyridoxal kinase (EC 2.7.1.35), no gene assigned.
- H2O + Pyridoxal 5'-phosphate -> Phosphate + Pyridoxal in the cytosol. Pyridoxal 5-phosphate phosphatase (EC 3.1.3.74), encoded by F4V11_RS08200 or F4V11_RS01880 or F4V11_RS05360.